One subsystem of AGORA2 Pseudomonas putida LS46, a genome-scale metabolic model of Pseudomonas putida LS46, version 2.01: 23 reactions and 27 genes.
Reactions are grouped by the subsystem they have in other AGORA2 strains.

- Flavin adenine dinucleotide reduced + Ubiquinone-8 <=> Flavin adenine dinucleotide oxidized + Ubiquinol-8 in the cytoplasm. succinate dehyrdogenase (EC 1.3.99.1), encoded by (PPUTLS46_RS19445 and PPUTLS46_RS19450) or PPUTLS46_RS19460 or PPUTLS46_RS19455.
- 3-Carboxy-1-hydroxypropyl-ThPP + lipoamide <=> S-Succinyldihydrolipoamide + Thiamine diphosphate in the cytoplasm. 3-Carboxy-1-hydroxypropyl-ThPP:lipoamide (EC 1.2.4.2), encoded by 1193146.3.5245_11.peg or 1193146.3.5246_12.peg or 1193146.3.5247_13.peg.
- 2-Oxoglutarate + proton + Thiamine diphosphate => 3-Carboxy-1-hydroxypropyl-ThPP + Carbon dioxide in the cytoplasm. 2-oxoglutarate dehydrogenase (EC 1.2.4.2), encoded by 1193146.3.5245_11.peg or 1193146.3.5246_12.peg or 1193146.3.5247_13.peg.
- Citrate <=> cis-Aconitate + Water in the cytoplasm. aconitase (half-reaction A, Citrate hydro-lyase) (EC 4.2.1.3), encoded by PPUTLS46_RS09725 or (PPUTLS46_RS04315 and PPUTLS46_RS09725).
- cis-Aconitate + Water <=> Isocitrate in the cytoplasm. aconitase (half-reaction B, Isocitrate hydro-lyase) (EC 4.2.1.3), encoded by PPUTLS46_RS09725 or (PPUTLS46_RS04315 and PPUTLS46_RS09725).
- Isocitrate + Nicotinamide adenine dinucleotide => 2-Oxoglutarate + Carbon dioxide + Nicotinamide adenine dinucleotide - reduced in the cytoplasm. isocitrate dehydrogenase NAD irreversible, no gene assigned.
- Isocitrate + Nicotinamide adenine dinucleotide phosphate => 2-Oxoglutarate + Carbon dioxide + Nicotinamide adenine dinucleotide phosphate - reduced in the cytoplasm. Isocitrate Dehydrogenase (NADP) (EC 1.1.1.42), encoded by 1193146.3.166_10.peg or 1193146.3.166_10.peg or 1193146.3.167_7.peg.
- Isocitrate => glyoxylate + Succinate in the cytoplasm. Isocitrate lyase (EC 4.1.3.1), encoded by 1193146.3.77_41.peg.
- Flavin adenine dinucleotide oxidized + Succinate => Flavin adenine dinucleotide reduced + Fumarate in the cytoplasm. succinate dehydrogenase, no gene assigned.
- Fumarate + Ubiquinol-8 => Ubiquinone-8 + Succinate in the cytoplasm. fumarate reductase (EC 1.3.99.1), no gene assigned.
- Ubiquinone-8 + Succinate => Fumarate + Ubiquinol-8 in the cytoplasm. succinate dehydrogenase (irreversible) (EC 1.3.5.2), encoded by 1193146.3.5241_29.peg or 1193146.3.5242_33.peg.
- Fumarate + Water <=> L-malate in the cytoplasm. Fumarase (EC 4.2.1.2), encoded by 1193146.3.2278_36.peg or 1193146.3.4212_36.peg or 1193146.3.4267_34.peg.
- Flavin adenine dinucleotide oxidized + L-malate => Flavin adenine dinucleotide reduced + Oxaloacetate in the cytoplasm. (S)-Malate:FAD oxidoreductase, irreversible, encoded by PPUTLS46_RS01170 or PPUTLS46_RS21175.
- Acetyl-CoA + Water + Oxaloacetate => Citrate + Coenzyme A + proton in the cytoplasm. citrate synthase (EC 2.3.3.1, 2.3.3.16, 2.3.3.3), no gene assigned.
- Citrate => Acetate + Oxaloacetate in the cytoplasm. Citrate Lyase (EC 4.1.3.6), no gene assigned.
- L-malate + Nicotinamide adenine dinucleotide <=> proton + Nicotinamide adenine dinucleotide - reduced + Oxaloacetate in the cytoplasm. Malate Dehydrogenase (EC 1.1.1.299, 1.1.1.37), encoded by 1193146.3.4508_38.peg or 1193146.3.676_38.peg.
- Citrate + Coenzyme A + proton <=> Acetyl-CoA + Water + Oxaloacetate in the cytoplasm. Oxaloacetate synthase, reversible (EC 2.3.3.1, 2.3.3.3, 4.1.3.7), encoded by 1193146.3.5240.peg.
- ATP + Oxaloacetate => ADP + Carbon dioxide + Phosphoenolpyruvate in the cytoplasm. phosphoenolpyruvate carboxykinase (EC 4.1.1.49), encoded by PPUTLS46_RS24950.
- L-malate + Ubiquinone-8 => Oxaloacetate + Ubiquinol-8 in the cytoplasm. Malate dehydrogenase (ubiquinone 8 as acceptor) (EC 1.1.5.4), encoded by 1193146.3.3910_40.peg or 1193146.3.4420_40.peg.
- L-malate + Menaquinone 8 => Menaquinol 8 + Oxaloacetate in the cytoplasm. Malate dehydrogenase (menaquinone 8 as acceptor) (EC 1.1.5.4), encoded by 1193146.3.3910_40.peg or 1193146.3.4420_40.peg.
- Menaquinone 8 + Succinate => Fumarate + Menaquinol 8 in the cytoplasm. succinate dehydrogenase (irreversible) (menaquinone8), encoded by 1193146.3.5241_29.peg or 1193146.3.5242_33.peg.
- ATP + Coenzyme A + Succinate <=> ADP + hydrogenphosphate + Succinyl-CoA in the cytoplasm. succinyl-CoA synthetase (ADP-forming) (EC 6.2.1.5), encoded by 1193146.3.5248_21.peg or 1193146.3.5249_20.peg.
- dihydrolipoamide + Succinyl-CoA => S-Succinyldihydrolipoamide + Coenzyme A in the cytoplasm. succinyl-CoA:enzyme N6-(dihydrolipoyl)lysine S-succinyltransferase, irreversible, encoded by 1193146.3.5245_11.peg or 1193146.3.5246_12.peg or 1193146.3.5247_13.peg.

Subsystem: Citric acid cycle